# L-Lyxose Degradation (SMP0533051)

Organism: Pseudoflavonifractor capillosus ATCC 29799
Category: Metabolite Pathway / Metabolic
Propagated by homology from SMP0002112

## Description
L-lyxose is a sugar and a monosaccharide containing five carbon atoms and aldehyde group. Wild-type E.coli can't utilize L-lyxose as its source of carbon and energy. In mutated E.coli, it can metabolize l-lyxose through utilization of enzymes of the rhamnose, arabinose and 2,3-diketo-L-gulonate systems. β-L-lyxopyranose enter cell by L-rhamnose-proton symporter, then convert to l-xylulose by L-rhamnose isomerase. L-xylulose is further metabolized to L-xylulose-5-phosphate with energy ATP. Putative L-ribulose-5-phosphate 3-epimerase can convert L-xylulose -5-phosphate to L-ribulose 5-phosphate, and L-ribulose 5-phosphate 4-epimerase can catalyze L-ribulose 5-phosphate to xylulose 5-phosphate for further pentose phosphate.